One subsystem of model (LewisLabUCSD/iCHO3K), a genome-scale metabolic model of an organism or community that the file does not name: 1326 reactions and 223 genes (part 6 of 8).

- Sodium (1+) [extracellular space] + L-serine [extracellular space] + L-leucine [cytosol] -> Sodium (1+) [cytosol] + L-serine [cytosol] + L-leucine [extracellular space]. Y+LAT2 Utilized transport, encoded by 100760403 and 100689315.
- Sodium (1+) [extracellular space] + L-leucine [extracellular space] -> Sodium (1+) [cytosol] + L-leucine [cytosol]. L-leucine transport in via sodium symport, encoded by (100751194) or (100758864) or (100769158) or (100762871) or (100762288).
- Sodium (1+) [extracellular space] + L-leucine [cytosol] + L-methionine [extracellular space] -> L-methionine [cytosol] + Sodium (1+) [cytosol] + L-leucine [extracellular space]. Y+LAT2 Utilized transport, encoded by 100760403 and 100689315.
- Sodium (1+) [extracellular space] + L-serine [cytosol] + L-leucine [extracellular space] -> Sodium (1+) [cytosol] + L-serine [extracellular space] + L-leucine [cytosol]. Y+LAT2 Utilized transport, encoded by 100760403 and 100689315.
- Sodium (1+) [extracellular space] + L-leucine [cytosol] + L-tryptophan [extracellular space] -> Sodium (1+) [cytosol] + L-leucine [extracellular space] + L-tryptophan [cytosol]. Y+LAT2 Utilized transport, encoded by 100760403 and 100689315.
- L-methionine [cytosol] + Sodium (1+) [extracellular space] + L-leucine [extracellular space] -> Sodium (1+) [cytosol] + L-leucine [cytosol] + L-methionine [extracellular space]. Y+LAT2 Utilized transport, encoded by 100760403 and 100689315.
- Sodium (1+) [extracellular space] + L-phenylalanine [extracellular space] + L-leucine [cytosol] -> L-phenylalanine [cytosol] + Sodium (1+) [cytosol] + L-leucine [extracellular space]. Y+LAT2 Utilized transport, encoded by 100760403 and 100689315.
- Sodium (1+) [extracellular space] + L-leucine [extracellular space] + L-tryptophan [cytosol] -> Sodium (1+) [cytosol] + L-leucine [cytosol] + L-tryptophan [extracellular space]. Y+LAT2 Utilized transport, encoded by 100760403 and 100689315.
- Sodium (1+) [extracellular space] + L-leucine [cytosol] + L-tyrosine [extracellular space] -> Sodium (1+) [cytosol] + L-leucine [extracellular space] + L-tyrosine [cytosol]. Y+LAT2 Utilized transport, encoded by 100760403 and 100689315.
- L-phenylalanine [cytosol] + Sodium (1+) [extracellular space] + L-leucine [extracellular space] -> Sodium (1+) [cytosol] + L-phenylalanine [extracellular space] + L-leucine [cytosol]. Y+LAT2 Utilized transport, encoded by 100760403 and 100689315.
- Sodium (1+) [extracellular space] + L-proline [extracellular space] + L-leucine [cytosol] -> L-proline [cytosol] + Sodium (1+) [cytosol] + L-leucine [extracellular space]. Y+LAT2 Utilized transport, encoded by 100760403 and 100689315.
- Sodium (1+) [extracellular space] + L-leucine [extracellular space] + L-tyrosine [cytosol] -> Sodium (1+) [cytosol] + L-leucine [cytosol] + L-tyrosine [extracellular space]. Y+LAT2 Utilized transport, encoded by 100760403 and 100689315.
- Sodium (1+) [extracellular space] + L-leucine [cytosol] + L-valine [extracellular space] -> Sodium (1+) [cytosol] + L-leucine [extracellular space] + L-valine [cytosol]. Y+LAT2 Utilized transport, encoded by 100760403 and 100689315.
- L-proline [cytosol] + Sodium (1+) [extracellular space] + L-leucine [extracellular space] -> Sodium (1+) [cytosol] + L-proline [extracellular space] + L-leucine [cytosol]. Y+LAT2 Utilized transport, encoded by 100760403 and 100689315.
- Sodium (1+) [extracellular space] + L-threonine [extracellular space] + L-leucine [cytosol] -> Sodium (1+) [cytosol] + L-threonine [cytosol] + L-leucine [extracellular space]. Y+LAT2 Utilized transport, encoded by 100760403 and 100689315.
- Sodium (1+) [extracellular space] + L-leucine [extracellular space] + L-valine [cytosol] -> Sodium (1+) [cytosol] + L-leucine [cytosol] + L-valine [extracellular space]. Y+LAT2 Utilized transport, encoded by 100760403 and 100689315.
- Sodium (1+) [extracellular space] + L-leucine [cytosol] + L-isoleucine [extracellular space] -> Sodium (1+) [cytosol] + L-leucine [extracellular space] + L-isoleucine [cytosol]. Y+LAT2 Utilized transport, encoded by 100760403 and 100689315.
- Sodium (1+) [extracellular space] + L-serine [extracellular space] + L-isoleucine [cytosol] -> Sodium (1+) [cytosol] + L-serine [cytosol] + L-isoleucine [extracellular space]. Y+LAT2 Utilized transport, encoded by 100760403 and 100689315.
- Sodium (1+) [extracellular space] + L-serine [cytosol] + L-isoleucine [extracellular space] -> Sodium (1+) [cytosol] + L-serine [extracellular space] + L-isoleucine [cytosol]. Y+LAT2 Utilized transport, encoded by 100760403 and 100689315.
- Sodium (1+) [extracellular space] + L-isoleucine [cytosol] + L-methionine [extracellular space] -> L-methionine [cytosol] + Sodium (1+) [cytosol] + L-isoleucine [extracellular space]. Y+LAT2 Utilized transport, encoded by 100760403 and 100689315.
- L-methionine [cytosol] + Sodium (1+) [extracellular space] + L-isoleucine [extracellular space] -> Sodium (1+) [cytosol] + L-isoleucine [cytosol] + L-methionine [extracellular space]. Y+LAT2 Utilized transport, encoded by 100760403 and 100689315.
- Sodium (1+) [extracellular space] + L-isoleucine [cytosol] + L-tryptophan [extracellular space] -> Sodium (1+) [cytosol] + L-isoleucine [extracellular space] + L-tryptophan [cytosol]. Y+LAT2 Utilized transport, encoded by 100760403 and 100689315.
- Sodium (1+) [extracellular space] + L-isoleucine [extracellular space] + L-tryptophan [cytosol] -> Sodium (1+) [cytosol] + L-isoleucine [cytosol] + L-tryptophan [extracellular space]. Y+LAT2 Utilized transport, encoded by 100760403 and 100689315.
- Sodium (1+) [extracellular space] + L-phenylalanine [extracellular space] + L-isoleucine [cytosol] -> L-phenylalanine [cytosol] + Sodium (1+) [cytosol] + L-isoleucine [extracellular space]. Y+LAT2 Utilized transport, encoded by 100760403 and 100689315.
- L-phenylalanine [cytosol] + Sodium (1+) [extracellular space] + L-isoleucine [extracellular space] -> Sodium (1+) [cytosol] + L-phenylalanine [extracellular space] + L-isoleucine [cytosol]. Y+LAT2 Utilized transport, encoded by 100760403 and 100689315.
- Sodium (1+) [extracellular space] + L-isoleucine [cytosol] + L-tyrosine [extracellular space] -> Sodium (1+) [cytosol] + L-isoleucine [extracellular space] + L-tyrosine [cytosol]. Y+LAT2 Utilized transport, encoded by 100760403 and 100689315.
- Sodium (1+) [extracellular space] + L-isoleucine [extracellular space] + L-tyrosine [cytosol] -> Sodium (1+) [cytosol] + L-isoleucine [cytosol] + L-tyrosine [extracellular space]. Y+LAT2 Utilized transport, encoded by 100760403 and 100689315.
- Sodium (1+) [extracellular space] + L-leucine [extracellular space] + L-isoleucine [cytosol] -> Sodium (1+) [cytosol] + L-leucine [cytosol] + L-isoleucine [extracellular space]. Y+LAT2 Utilized transport, encoded by 100760403 and 100689315.
- L-proline [cytosol] + Sodium (1+) [extracellular space] + L-isoleucine [extracellular space] -> Sodium (1+) [cytosol] + L-proline [extracellular space] + L-isoleucine [cytosol]. Y+LAT2 Utilized transport, encoded by 100760403 and 100689315.
- Sodium (1+) [extracellular space] + L-proline [extracellular space] + L-isoleucine [cytosol] -> L-proline [cytosol] + Sodium (1+) [cytosol] + L-isoleucine [extracellular space]. Y+LAT2 Utilized transport, encoded by 100760403 and 100689315.
- Sodium (1+) [extracellular space] + L-isoleucine [extracellular space] + L-valine [cytosol] -> Sodium (1+) [cytosol] + L-isoleucine [cytosol] + L-valine [extracellular space]. Y+LAT2 Utilized transport, encoded by 100760403 and 100689315.
- Sodium (1+) [extracellular space] + L-isoleucine [cytosol] + L-valine [extracellular space] -> Sodium (1+) [cytosol] + L-isoleucine [extracellular space] + L-valine [cytosol]. Y+LAT2 Utilized transport, encoded by 100760403 and 100689315.
- Sodium (1+) [extracellular space] + L-threonine [cytosol] + L-isoleucine [extracellular space] -> Sodium (1+) [cytosol] + L-threonine [extracellular space] + L-isoleucine [cytosol]. Y+LAT2 Utilized transport, encoded by 100760403 and 100689315.
- Sodium (1+) [extracellular space] + L-threonine [extracellular space] + L-isoleucine [cytosol] -> Sodium (1+) [cytosol] + L-threonine [cytosol] + L-isoleucine [extracellular space]. Y+LAT2 Utilized transport, encoded by 100760403 and 100689315.
- Sodium (1+) [extracellular space] + L-isoleucine [extracellular space] + L-lysinium(1+) [cytosol] -> Sodium (1+) [cytosol] + L-isoleucine [cytosol] + L-lysinium(1+) [extracellular space]. Y+LAT2 Utilized transport, encoded by 100760403 and 100689315.
- L-isoleucine [cytosol] + L-lysinium(1+) [extracellular space] -> L-isoleucine [extracellular space] + L-lysinium(1+) [cytosol]. Amino Acid-Polyamine-Organocation (APC) TCDB:2.A.3.8.15, encoded by 100760403 and 100689315.
- Sodium (1+) [extracellular space] + L-isoleucine [extracellular space] + Ornithine [cytosol] -> Sodium (1+) [cytosol] + L-isoleucine [cytosol] + Ornithine [extracellular space]. Y+LAT2 Utilized transport, encoded by 100760403 and 100689315.
- L-isoleucine [cytosol] + Ornithine [extracellular space] -> L-isoleucine [extracellular space] + Ornithine [cytosol]. Amino Acid-Polyamine-Organocation (APC) TCDB:2.A.3.8.15, encoded by 100760403 and 100689315.
- Sodium (1+) [extracellular space] + L-histidine [cytosol] + L-isoleucine [extracellular space] -> Sodium (1+) [cytosol] + L-histidine [extracellular space] + L-isoleucine [cytosol]. Y+LAT2 Utilized transport, encoded by 100760403 and 100689315.
- Glycine [extracellular space] + L-isoleucine [cytosol] <-> Glycine [cytosol] + L-isoleucine [extracellular space]. Amino Acid-Polyamine-Organocation (APC) TCDB:2.A.3.8.1, no gene assigned.
- H2O [cytosol] + ATP(4-) [cytosol] + 3 Glycine [cytosol] -> H+ [cytosol] + ADP(3-) [cytosol] + phosphate [cytosol] + 3 Glycine [extracellular space]. Glycine secretion via secretory vesicle (ATP driven), encoded by 100760747.
- L-methionine [cytosol] + Glycine [extracellular space] <-> Glycine [cytosol] + L-methionine [extracellular space]. Amino Acid-Polyamine-Organocation (APC) TCDB:2.A.3.8.1, no gene assigned.
- Glycine [extracellular space] + L-tryptophan [cytosol] <-> Glycine [cytosol] + L-tryptophan [extracellular space]. Amino Acid-Polyamine-Organocation (APC) TCDB:2.A.3.8.1, no gene assigned.
- L-phenylalanine [cytosol] + Glycine [extracellular space] <-> Glycine [cytosol] + L-phenylalanine [extracellular space]. Amino Acid-Polyamine-Organocation (APC) TCDB:2.A.3.8.1, no gene assigned.
- Glycine [extracellular space] + L-tyrosine [cytosol] <-> Glycine [cytosol] + L-tyrosine [extracellular space]. Amino Acid-Polyamine-Organocation (APC) TCDB:2.A.3.8.1, no gene assigned.
- Glycine [extracellular space] + L-leucine [cytosol] <-> Glycine [cytosol] + L-leucine [extracellular space]. Amino Acid-Polyamine-Organocation (APC) TCDB:2.A.3.8.1, no gene assigned.
- L-proline [cytosol] + Glycine [extracellular space] <-> Glycine [cytosol] + L-proline [extracellular space]. Amino Acid-Polyamine-Organocation (APC) TCDB:2.A.3.8.1, no gene assigned.
- Glycine [extracellular space] + L-valine [cytosol] <-> Glycine [cytosol] + L-valine [extracellular space]. Amino Acid-Polyamine-Organocation (APC) TCDB:2.A.3.8.1, no gene assigned.
- Glycine [extracellular space] + L-homoserine [cytosol] <-> Glycine [cytosol] + L-homoserine [extracellular space]. Amino Acid-Polyamine-Organocation (APC) TCDB:2.A.3.8.1, no gene assigned.
- L-glutamine [extracellular space] + L-homoserine [cytosol] <-> L-glutamine [cytosol] + L-homoserine [extracellular space]. Amino Acid-Polyamine-Organocation (APC) TCDB:2.A.3.8.1, no gene assigned.
- L-glutamine [cytosol] + D-serine [extracellular space] <-> L-glutamine [extracellular space] + D-serine [cytosol]. D-Serine/Glutamine reversible exchange, encoded by 100689315 and 100769905.
- L-glutamine [cytosol] + L-serine [extracellular space] <-> L-glutamine [extracellular space] + L-serine [cytosol]. L-Serine/Glutamine reversible exchange, encoded by 100689315 and 100769905.
- L-glutamine [cytosol] + L-threonine [extracellular space] <-> L-glutamine [extracellular space] + L-threonine [cytosol]. L-threonine/glycine reversible exchange, encoded by 100689315 and 100769905.
- L-methionine [cytosol] + L-glutamine [extracellular space] <-> L-glutamine [cytosol] + L-methionine [extracellular space]. Amino Acid-Polyamine-Organocation (APC) TCDB:2.A.3.8.1, no gene assigned.
- L-glutamine [extracellular space] + L-tryptophan [cytosol] <-> L-glutamine [cytosol] + L-tryptophan [extracellular space]. Amino Acid-Polyamine-Organocation (APC) TCDB:2.A.3.8.1, no gene assigned.
- L-phenylalanine [cytosol] + L-glutamine [extracellular space] <-> L-glutamine [cytosol] + L-phenylalanine [extracellular space]. Amino Acid-Polyamine-Organocation (APC) TCDB:2.A.3.8.1, no gene assigned.
- L-glutamine [extracellular space] + L-tyrosine [cytosol] <-> L-glutamine [cytosol] + L-tyrosine [extracellular space]. Amino Acid-Polyamine-Organocation (APC) TCDB:2.A.3.8.1, no gene assigned.
- L-glutamine [extracellular space] + L-leucine [cytosol] <-> L-glutamine [cytosol] + L-leucine [extracellular space]. Amino Acid-Polyamine-Organocation (APC) TCDB:2.A.3.8.1, no gene assigned.
- L-proline [cytosol] + L-glutamine [extracellular space] <-> L-glutamine [cytosol] + L-proline [extracellular space]. Amino Acid-Polyamine-Organocation (APC) TCDB:2.A.3.8.1, no gene assigned.
- L-glutamine [extracellular space] + L-valine [cytosol] <-> L-glutamine [cytosol] + L-valine [extracellular space]. Amino Acid-Polyamine-Organocation (APC) TCDB:2.A.3.8.1, no gene assigned.
- L-glutamine [extracellular space] + L-isoleucine [cytosol] <-> L-glutamine [cytosol] + L-isoleucine [extracellular space]. Amino Acid-Polyamine-Organocation (APC) TCDB:2.A.3.8.1, no gene assigned.
- L-glutamine [extracellular space] <-> L-glutamine [cytosol]. Major Facilitator(MFS) TCDB:2.A.1.44.1, no gene assigned.
- Sodium (1+) [extracellular space] + L-isoleucine [extracellular space] + L-citrulline [cytosol] -> Sodium (1+) [cytosol] + L-isoleucine [cytosol] + L-citrulline [extracellular space]. Y+LAT2 Utilized transport, encoded by 100760403 and 100689315.
- L-serine [extracellular space] + L-isoleucine [cytosol] <-> L-serine [cytosol] + L-isoleucine [extracellular space]. Amino Acid-Polyamine-Organocation (APC) TCDB:2.A.3.8.1, no gene assigned.
- L-isoleucine [cytosol] + L-methionine [extracellular space] <-> L-methionine [cytosol] + L-isoleucine [extracellular space]. Amino Acid-Polyamine-Organocation (APC) TCDB:2.A.3.8.1, no gene assigned.
- L-isoleucine [cytosol] + L-tryptophan [extracellular space] <-> L-isoleucine [extracellular space] + L-tryptophan [cytosol]. Amino Acid-Polyamine-Organocation (APC) TCDB:2.A.3.8.1, no gene assigned.
- L-isoleucine [cytosol] + L-tyrosine [extracellular space] <-> L-isoleucine [extracellular space] + L-tyrosine [cytosol]. Amino Acid-Polyamine-Organocation (APC) TCDB:2.A.3.8.1, no gene assigned.
- Sodium (1+) [extracellular space] + L-methionine [extracellular space] + L-tyrosine [cytosol] -> L-methionine [cytosol] + Sodium (1+) [cytosol] + L-tyrosine [extracellular space]. Y+LAT2 Utilized transport, encoded by 100760403 and 100689315.
- L-methionine [extracellular space] <-> L-methionine [cytosol]. L-methionine transport via diffusion (extracellular to cytosol), no gene assigned.
- L-methionine [cytosol] + Sodium (1+) [extracellular space] + L-serine [extracellular space] -> Sodium (1+) [cytosol] + L-serine [cytosol] + L-methionine [extracellular space]. Y+LAT2 Utilized transport, encoded by 100760403 and 100689315.
- Sodium (1+) [extracellular space] + L-methionine [extracellular space] -> L-methionine [cytosol] + Sodium (1+) [cytosol]. L-methionine transport in via sodium symport, encoded by (100769511) or (100689188) or (100769795) or (100751194) or (100758864) or (100769158) or (100762871) or (100762288).
- L-methionine [cytosol] + Sodium (1+) [extracellular space] + L-tryptophan [extracellular space] -> Sodium (1+) [cytosol] + L-methionine [extracellular space] + L-tryptophan [cytosol]. Y+LAT2 Utilized transport, encoded by 100760403 and 100689315.
- Sodium (1+) [extracellular space] + L-serine [cytosol] + L-methionine [extracellular space] -> L-methionine [cytosol] + Sodium (1+) [cytosol] + L-serine [extracellular space]. Y+LAT2 Utilized transport, encoded by 100760403 and 100689315.
- L-methionine [cytosol] + Sodium (1+) [extracellular space] + L-phenylalanine [extracellular space] -> L-phenylalanine [cytosol] + Sodium (1+) [cytosol] + L-methionine [extracellular space]. Y+LAT2 Utilized transport, encoded by 100760403 and 100689315.
- Sodium (1+) [extracellular space] + L-methionine [extracellular space] + L-tryptophan [cytosol] -> L-methionine [cytosol] + Sodium (1+) [cytosol] + L-tryptophan [extracellular space]. Y+LAT2 Utilized transport, encoded by 100760403 and 100689315.
- L-methionine [cytosol] + Sodium (1+) [extracellular space] + L-tyrosine [extracellular space] -> Sodium (1+) [cytosol] + L-methionine [extracellular space] + L-tyrosine [cytosol]. Y+LAT2 Utilized transport, encoded by 100760403 and 100689315.
- L-phenylalanine [cytosol] + Sodium (1+) [extracellular space] + L-methionine [extracellular space] -> L-methionine [cytosol] + Sodium (1+) [cytosol] + L-phenylalanine [extracellular space]. Y+LAT2 Utilized transport, encoded by 100760403 and 100689315.
- L-methionine [cytosol] + Sodium (1+) [extracellular space] + L-proline [extracellular space] -> L-proline [cytosol] + Sodium (1+) [cytosol] + L-methionine [extracellular space]. Y+LAT2 Utilized transport, encoded by 100760403 and 100689315.
- L-proline [cytosol] + Sodium (1+) [extracellular space] + L-methionine [extracellular space] -> L-methionine [cytosol] + Sodium (1+) [cytosol] + L-proline [extracellular space]. Y+LAT2 Utilized transport, encoded by 100760403 and 100689315.
- L-methionine [cytosol] + Sodium (1+) [extracellular space] + L-valine [extracellular space] -> Sodium (1+) [cytosol] + L-methionine [extracellular space] + L-valine [cytosol]. Y+LAT2 Utilized transport, encoded by 100760403 and 100689315.
- Sodium (1+) [extracellular space] + L-methionine [extracellular space] + L-valine [cytosol] -> L-methionine [cytosol] + Sodium (1+) [cytosol] + L-valine [extracellular space]. Y+LAT2 Utilized transport, encoded by 100760403 and 100689315.
- L-methionine [cytosol] + Sodium (1+) [extracellular space] + L-threonine [extracellular space] -> Sodium (1+) [cytosol] + L-threonine [cytosol] + L-methionine [extracellular space]. Y+LAT2 Utilized transport, encoded by 100760403 and 100689315.
- Sodium (1+) [extracellular space] + L-threonine [cytosol] + L-methionine [extracellular space] -> L-methionine [cytosol] + Sodium (1+) [cytosol] + L-threonine [extracellular space]. Y+LAT2 Utilized transport, encoded by 100760403 and 100689315.
- L-methionine [cytosol] + Ornithine [extracellular space] -> L-methionine [extracellular space] + Ornithine [cytosol]. Amino Acid-Polyamine-Organocation (APC) TCDB:2.A.3.8.15, encoded by 100760403 and 100689315.
- Sodium (1+) [extracellular space] + L-methionine [extracellular space] + Ornithine [cytosol] -> L-methionine [cytosol] + Sodium (1+) [cytosol] + Ornithine [extracellular space]. Y+LAT2 Utilized transport, encoded by 100760403 and 100689315.
- L-methionine [cytosol] + L-serine [extracellular space] <-> L-serine [cytosol] + L-methionine [extracellular space]. Amino Acid-Polyamine-Organocation (APC) TCDB:2.A.3.8.1, no gene assigned.
- L-leucine [cytosol] + L-methionine [extracellular space] -> L-methionine [cytosol] + L-leucine [extracellular space]. Methionine/Leucine exchange (Met in), encoded by 100689315 and 100768667.
- Sodium (1+) [extracellular space] + L-threonine [cytosol] + L-leucine [extracellular space] -> Sodium (1+) [cytosol] + L-threonine [extracellular space] + L-leucine [cytosol]. Y+LAT2 Utilized transport, encoded by 100760403 and 100689315.
- L-leucine [cytosol] + L-lysinium(1+) [extracellular space] -> L-leucine [extracellular space] + L-lysinium(1+) [cytosol]. Amino Acid-Polyamine-Organocation (APC) TCDB:2.A.3.8.15, encoded by 100760403 and 100689315.
- Sodium (1+) [extracellular space] + L-leucine [extracellular space] + Ornithine [cytosol] -> Sodium (1+) [cytosol] + L-leucine [cytosol] + Ornithine [extracellular space]. Y+LAT2 Utilized transport, encoded by 100760403 and 100689315.
- L-leucine [cytosol] + L-valine [extracellular space] <-> L-leucine [extracellular space] + L-valine [cytosol]. transport of L-Valine by LAT1 in association with 4F2hc, across the apical surface of the memebranes and Amino Acid-Polyamine-Organocation (APC) TCDB:2.A.3.8.1, encoded by 100768667 and 100689315.
- L-serine [extracellular space] + L-leucine [cytosol] <-> L-serine [cytosol] + L-leucine [extracellular space]. Amino Acid-Polyamine-Organocation (APC) TCDB:2.A.3.8.1, no gene assigned.
- L-leucine [cytosol] + L-tryptophan [extracellular space] <-> L-leucine [extracellular space] + L-tryptophan [cytosol]. Amino Acid-Polyamine-Organocation (APC) TCDB:2.A.3.8.1, no gene assigned.
- L-leucine [cytosol] + L-tyrosine [extracellular space] <-> L-leucine [extracellular space] + L-tyrosine [cytosol]. Amino Acid-Polyamine-Organocation (APC) TCDB:2.A.3.8.1, no gene assigned.
- Sodium (1+) [extracellular space] + L-tryptophan [extracellular space] + L-tyrosine [cytosol] -> Sodium (1+) [cytosol] + L-tryptophan [cytosol] + L-tyrosine [extracellular space]. Y+LAT2 Utilized transport, encoded by 100760403 and 100689315.
- 2 Sodium (1+) [extracellular space] + (S)-lactate [extracellular space] <-> 2 Sodium (1+) [cytosol] + (S)-lactate [cytosol]. L-lactate reversible transport via sodium symport, encoded by (100773217) or (100760313).
- H+ [extracellular space] + (S)-lactate [extracellular space] <-> H+ [cytosol] + (S)-lactate [cytosol]. L-lactate reversible transport via proton symport, encoded by (100768407) or (100775004) or (100756769) or (100772122) or (100757367).
- Sodium (1+) [extracellular space] + (S)-lactate [extracellular space] <-> Sodium (1+) [cytosol] + (S)-lactate [cytosol]. L-lactate reversible transport via sodium symport, no gene assigned.
- acetoacetate [cytosol] + (S)-lactate [extracellular space] <-> acetoacetate [extracellular space] + (S)-lactate [cytosol]. Major Facilitator(MFS) TCDB:2.A.1.13.1, no gene assigned.
- H+ [extracellular space] + acetoacetate [extracellular space] <-> H+ [cytosol] + acetoacetate [cytosol]. acetoacetate transport via proton symport, encoded by (100775004) or (100768407) or (100756769) or (100772122).
- acetoacetate [cytosol] + pyruvate [extracellular space] <-> acetoacetate [extracellular space] + pyruvate [cytosol]. Major Facilitator(MFS) TCDB:2.A.1.13.1, no gene assigned.
- acetoacetate [cytosol] + acetate [extracellular space] <-> acetoacetate [extracellular space] + acetate [cytosol]. Major Facilitator(MFS) TCDB:2.A.1.13.1, no gene assigned.
- H+ [extracellular space] + acetate [extracellular space] <-> H+ [cytosol] + acetate [cytosol]. acetate reversible transport via proton symport, encoded by (100775004) or (100768407) or (100756769) or (100772122).
- 2-Hydroxybutyrate [cytosol] + acetate [extracellular space] <-> 2-Hydroxybutyrate [extracellular space] + acetate [cytosol]. Major Facilitator(MFS) TCDB:2.A.1.13.1, no gene assigned.
- 2-Hydroxybutyrate [extracellular space] + H+ [extracellular space] <-> H+ [cytosol] + 2-Hydroxybutyrate [cytosol]. 2-hydroxybutyrate cotransport with proton, encoded by (100768407) or (100775004) or (100772122) or (100756769).
- 2-Hydroxybutyrate [extracellular space] + acetoacetate [cytosol] <-> 2-Hydroxybutyrate [cytosol] + acetoacetate [extracellular space]. Major Facilitator(MFS) TCDB:2.A.1.13.1, no gene assigned.
- 2-Hydroxybutyrate [cytosol] + pyruvate [extracellular space] <-> 2-Hydroxybutyrate [extracellular space] + pyruvate [cytosol]. Major Facilitator(MFS) TCDB:2.A.1.13.1, no gene assigned.
- 2-Hydroxybutyrate [cytosol] + Formate [extracellular space] <-> Formate [cytosol] + 2-Hydroxybutyrate [extracellular space]. Major Facilitator(MFS) TCDB:2.A.1.13.1, no gene assigned.
- 2-Hydroxybutyrate [cytosol] + propionate [extracellular space] <-> propionate [cytosol] + 2-Hydroxybutyrate [extracellular space]. Major Facilitator(MFS) TCDB:2.A.1.13.1, no gene assigned.
- 2-Hydroxybutyrate [cytosol] + (S)-lactate [extracellular space] <-> 2-Hydroxybutyrate [extracellular space] + (S)-lactate [cytosol]. Major Facilitator(MFS) TCDB:2.A.1.13.1, no gene assigned.
- 2-Hydroxybutyrate [cytosol] + butyrate [extracellular space] <-> 2-Hydroxybutyrate [extracellular space] + butyrate [cytosol]. Major Facilitator(MFS) TCDB:2.A.1.13.1, no gene assigned.
- 2-Hydroxybutyrate [cytosol] + all-trans-retinoate [extracellular space] <-> 2-Hydroxybutyrate [extracellular space] + all-trans-retinoate [cytosol]. Major Facilitator(MFS) TCDB:2.A.1.13.1, no gene assigned.
- 2-Hydroxybutyrate [cytosol] + 2-Oxoglutarate [extracellular space] <-> 2-Oxoglutarate [cytosol] + 2-Hydroxybutyrate [extracellular space]. Major Facilitator(MFS) TCDB:2.A.1.13.1, no gene assigned.
- 2-Hydroxybutyrate [cytosol] + (R)-3-hydroxybutyrate [extracellular space] <-> 2-Hydroxybutyrate [extracellular space] + (R)-3-hydroxybutyrate [cytosol]. Major Facilitator(MFS) TCDB:2.A.1.13.1, no gene assigned.
- H+ [extracellular space] + (R)-3-hydroxybutyrate [extracellular space] <-> H+ [cytosol] + (R)-3-hydroxybutyrate [cytosol]. (R)-3-Hydroxybutanoate transport via H+ symport, no gene assigned.
- pyruvate [extracellular space] + (R)-3-hydroxybutyrate [cytosol] <-> pyruvate [cytosol] + (R)-3-hydroxybutyrate [extracellular space]. Major Facilitator(MFS) TCDB:2.A.1.13.1, no gene assigned.
- 2-Oxoglutarate [extracellular space] + (R)-3-hydroxybutyrate [cytosol] <-> 2-Oxoglutarate [cytosol] + (R)-3-hydroxybutyrate [extracellular space]. Major Facilitator(MFS) TCDB:2.A.1.13.1, no gene assigned.
- 3 Sodium (1+) [extracellular space] + 2-Oxoglutarate [extracellular space] <-> 2-Oxoglutarate [cytosol] + 3 Sodium (1+) [cytosol]. AKG transport via sodium symport, encoded by 100750672.
- 2-Oxoglutarate [cytosol] + pyruvate [extracellular space] <-> pyruvate [cytosol] + 2-Oxoglutarate [extracellular space]. Major Facilitator(MFS) TCDB:2.A.1.13.1, no gene assigned.
- Sodium (1+) [extracellular space] + 2-Oxoglutarate [extracellular space] -> 2-Oxoglutarate [cytosol] + Sodium (1+) [cytosol]. TCDB:2.A.29.2.4 TCDB:2.A.29.16.1, no gene assigned.
- acetate [cytosol] + 2-Oxoglutarate [extracellular space] <-> 2-Oxoglutarate [cytosol] + acetate [extracellular space]. Major Facilitator(MFS) TCDB:2.A.1.13.1, no gene assigned.
- Sodium (1+) [extracellular space] + acetate [extracellular space] -> Sodium (1+) [cytosol] + acetate [cytosol]. Active transport, no gene assigned.
- acetate [cytosol] + pyruvate [extracellular space] <-> acetate [extracellular space] + pyruvate [cytosol]. Major Facilitator(MFS) TCDB:2.A.1.13.1, no gene assigned.
- Formate [cytosol] + acetate [extracellular space] <-> acetate [cytosol] + Formate [extracellular space]. Major Facilitator(MFS) TCDB:2.A.1.13.1, no gene assigned.
- propionate [cytosol] + acetate [extracellular space] <-> acetate [cytosol] + propionate [extracellular space]. Major Facilitator(MFS) TCDB:2.A.1.13.1, no gene assigned.
- acetate [extracellular space] + (S)-lactate [cytosol] <-> acetate [cytosol] + (S)-lactate [extracellular space]. Major Facilitator(MFS) TCDB:2.A.1.13.1, no gene assigned.
- acetate [extracellular space] + butyrate [cytosol] <-> acetate [cytosol] + butyrate [extracellular space]. Major Facilitator(MFS) TCDB:2.A.1.13.1, no gene assigned.
- acetate [extracellular space] + all-trans-retinoate [cytosol] <-> acetate [cytosol] + all-trans-retinoate [extracellular space]. Major Facilitator(MFS) TCDB:2.A.1.13.1, no gene assigned.
- acetate [extracellular space] + (R)-3-hydroxybutyrate [cytosol] <-> acetate [cytosol] + (R)-3-hydroxybutyrate [extracellular space]. Major Facilitator(MFS) TCDB:2.A.1.13.1, no gene assigned.
- Formate [extracellular space] + (R)-3-hydroxybutyrate [cytosol] <-> Formate [cytosol] + (R)-3-hydroxybutyrate [extracellular space]. Major Facilitator(MFS) TCDB:2.A.1.13.1, no gene assigned.
- (R)-3-hydroxybutyrate [cytosol] + propionate [extracellular space] <-> propionate [cytosol] + (R)-3-hydroxybutyrate [extracellular space]. Major Facilitator(MFS) TCDB:2.A.1.13.1, no gene assigned.
- acetoacetate [extracellular space] + (R)-3-hydroxybutyrate [cytosol] <-> acetoacetate [cytosol] + (R)-3-hydroxybutyrate [extracellular space]. Major Facilitator(MFS) TCDB:2.A.1.13.1, no gene assigned.
- acetoacetate [cytosol] + Formate [extracellular space] <-> Formate [cytosol] + acetoacetate [extracellular space]. Major Facilitator(MFS) TCDB:2.A.1.13.1, no gene assigned.
- acetoacetate [cytosol] + propionate [extracellular space] <-> propionate [cytosol] + acetoacetate [extracellular space]. Major Facilitator(MFS) TCDB:2.A.1.13.1, no gene assigned.
- acetoacetate [cytosol] + all-trans-retinoate [extracellular space] <-> acetoacetate [extracellular space] + all-trans-retinoate [cytosol]. Major Facilitator(MFS) TCDB:2.A.1.13.1, no gene assigned.
- acetoacetate [cytosol] + 2-Oxoglutarate [extracellular space] <-> 2-Oxoglutarate [cytosol] + acetoacetate [extracellular space]. Major Facilitator(MFS) TCDB:2.A.1.13.1, no gene assigned.
- acetoacetate [extracellular space] + butyrate [cytosol] <-> acetoacetate [cytosol] + butyrate [extracellular space]. Major Facilitator(MFS) TCDB:2.A.1.13.1, no gene assigned.
- H+ [extracellular space] + butyrate [extracellular space] <-> H+ [cytosol] + butyrate [cytosol]. Butyrate transport via proton symport, reversible, encoded by 100775004.
- butyrate [cytosol] + pyruvate [extracellular space] <-> butyrate [extracellular space] + pyruvate [cytosol]. Major Facilitator(MFS) TCDB:2.A.1.13.1, no gene assigned.
- butyrate [cytosol] + 2-Oxoglutarate [extracellular space] <-> 2-Oxoglutarate [cytosol] + butyrate [extracellular space]. Major Facilitator(MFS) TCDB:2.A.1.13.1, no gene assigned.
- Formate [cytosol] + 2-Oxoglutarate [extracellular space] <-> 2-Oxoglutarate [cytosol] + Formate [extracellular space]. Major Facilitator(MFS) TCDB:2.A.1.13.1, no gene assigned.
- propionate [cytosol] + 2-Oxoglutarate [extracellular space] <-> 2-Oxoglutarate [cytosol] + propionate [extracellular space]. Major Facilitator(MFS) TCDB:2.A.1.13.1, no gene assigned.
- (S)-lactate [cytosol] + 2-Oxoglutarate [extracellular space] <-> 2-Oxoglutarate [cytosol] + (S)-lactate [extracellular space]. Major Facilitator(MFS) TCDB:2.A.1.13.1, no gene assigned.
- all-trans-retinoate [cytosol] + 2-Oxoglutarate [extracellular space] <-> 2-Oxoglutarate [cytosol] + all-trans-retinoate [extracellular space]. Major Facilitator(MFS) TCDB:2.A.1.13.1, no gene assigned.
- pyruvate [extracellular space] + all-trans-retinoate [cytosol] <-> pyruvate [cytosol] + all-trans-retinoate [extracellular space]. Major Facilitator(MFS) TCDB:2.A.1.13.1, no gene assigned.
- H+ [extracellular space] + pyruvate [extracellular space] <-> H+ [cytosol] + pyruvate [cytosol]. pyruvate reversible transport via proton symport, encoded by (100768407) or (100775004).
- 2 Sodium (1+) [extracellular space] + pyruvate [extracellular space] <-> 2 Sodium (1+) [cytosol] + pyruvate [cytosol]. pyruvate transport via sodium symport, encoded by (100773217) or (100760313).
- Sodium (1+) [extracellular space] + D-Mannose [extracellular space] <-> Sodium (1+) [cytosol] + D-Mannose [cytosol]. D-mannose transport via sodium cotransport, encoded by (100758999) or (100750825).
- D-Mannose [extracellular space] <-> D-Mannose [cytosol]. mannose transport (uniport), encoded by (100753506) or (100750908) or (100770570).
- 2 Sodium (1+) [extracellular space] + iodide [extracellular space] <-> 2 Sodium (1+) [cytosol] + iodide [cytosol]. Na+ / iodide cotransport, encoded by 100753604.
- iodide [extracellular space] <-> iodide [cytosol]. Iodide uniport, encoded by 100773217.
- Sodium (1+) [extracellular space] <-> Sodium (1+) [cytosol]. sodium transport (uniport), encoded by (100767281) or (100753604).
- H+ [extracellular space] + Sodium (1+) [cytosol] <-> H+ [cytosol] + Sodium (1+) [extracellular space]. sodium proton antiporter (H:NA is 1:1), encoded by (100755928) or (100757298) or (100689320) or (100757585) or (100766142) or (100768229) or (100769981) or (100759611) or (100761317).
- Sodium (1+) [extracellular space] + Guanosine [extracellular space] -> Sodium (1+) [cytosol] + Guanosine [cytosol]. guanosine transport in via sodium symport, encoded by (100758335) or (100774101).
- Guanosine [extracellular space] <-> Guanosine [cytosol]. guanosine facilated transport in cytosol, encoded by (100761966) or (100754792).
- Sodium (1+) [cytosol] + Ammonium [extracellular space] <-> Ammonium [cytosol] + Sodium (1+) [extracellular space]. sodium/ammonium proton antiporter, encoded by (100755928) or (100757298) or (100689320) or (100757585).
- 2 Sodium (1+) [extracellular space] + Guanosine [extracellular space] -> 2 Sodium (1+) [cytosol] + Guanosine [cytosol]. guanosine transport in via sodium (1:2) symport, encoded by 100758335.
- 2 Sodium (1+) [extracellular space] + Norepinephrine [extracellular space] <-> 2 Sodium (1+) [cytosol] + Norepinephrine [cytosol]. Norepinephrine reversible transport in via sodium symport (1:2), encoded by 100773003.
- 3 Sodium (1+) [extracellular space] + phosphate [extracellular space] <-> phosphate [cytosol] + 3 Sodium (1+) [cytosol]. phosphate transport in/out via three Na+ symporter, encoded by (100756142) or (100755263) or (100755554) or (100759469) or (100755850) or (100771562).
- 1.5 Sodium (1+) [extracellular space] + phosphate [extracellular space] <-> phosphate [cytosol] + 1.5 Sodium (1+) [cytosol]. phosphate transport in/out via Na+ symporter, encoded by (100689023) or (100689024).
- 2 Sodium (1+) [extracellular space] + phosphate [extracellular space] <-> phosphate [cytosol] + 2 Sodium (1+) [cytosol]. phosphate transport in/out via two Na+ symporter, encoded by (100773189) or (100689023) or (100689025).
- 2 Sodium (1+) [extracellular space] + Succinate [extracellular space] <-> 2 Sodium (1+) [cytosol] + Succinate [cytosol]. succinate transport via sodium symport, encoded by (100767335) or (100750672) or (100754900).
- 3 Sodium (1+) [extracellular space] + Succinate [extracellular space] <-> 3 Sodium (1+) [cytosol] + Succinate [cytosol]. succinate transport via sodium symport, encoded by (100750672) or (100767335).
- 2 Sodium (1+) [extracellular space] + creatine [extracellular space] <-> 2 Sodium (1+) [cytosol] + creatine [cytosol]. Creatine transport (sodium symport) (2:1), encoded by 100752334.
- creatine [cytosol] <-> creatine [extracellular space]. Neurotransmitter:Sodium Symporter (NSS) TCDB:2.A.22.3.4, no gene assigned.
- Sodium (1+) [extracellular space] + myo-inositol [extracellular space] <-> Sodium (1+) [cytosol] + myo-inositol [cytosol]. inositol transport via sodium symport, encoded by 100759273.
- H+ [extracellular space] + myo-inositol [extracellular space] <-> H+ [cytosol] + myo-inositol [cytosol]. inositol transport in via proton symport, encoded by 100750437.
- 2 Sodium (1+) [extracellular space] + myo-inositol [extracellular space] <-> 2 Sodium (1+) [cytosol] + myo-inositol [cytosol]. inositol transport via sodium symport, encoded by 100758893.
- 2 Sodium (1+) [extracellular space] + L-proline [extracellular space] <-> L-proline [cytosol] + 2 Sodium (1+) [cytosol]. Proline transport (sodium symport) (2:1), encoded by 100764967.
- H+ [cytosol] + 2 Sodium (1+) [extracellular space] + L-serine [extracellular space] <-> H+ [extracellular space] + 2 Sodium (1+) [cytosol] + L-serine [cytosol]. Serine transport (Na, H coupled), encoded by 100767098.
- 2 Sodium (1+) [extracellular space] + sulfate [extracellular space] <-> 2 Sodium (1+) [cytosol] + sulfate [cytosol]. sulfate transport via sodium symport, encoded by 100771284.
- 2 Sodium (1+) [extracellular space] + 2 potassium [cytosol] + serotonin(1+) [extracellular space] <-> 2 Sodium (1+) [cytosol] + 2 potassium [extracellular space] + serotonin(1+) [cytosol]. Seratonin reversible transport in via sodium symport/potassium antiport (1:2), encoded by 100754706.
- H+ [cytosol] + potassium [extracellular space] <-> H+ [extracellular space] + potassium [cytosol]. KHte, no gene assigned.
- potassium [cytosol] -> potassium [extracellular space]. Utilized transport, no gene assigned.
- 2 Sodium (1+) [extracellular space] + Taurine; 2-aminoethanesulfonic acid [extracellular space] <-> 2 Sodium (1+) [cytosol] + Taurine; 2-aminoethanesulfonic acid [cytosol]. taurine transport (sodium symport) (2:1), encoded by 100765478.
- 3 Sodium (1+) [extracellular space] + sulfate [extracellular space] <-> 3 Sodium (1+) [cytosol] + sulfate [cytosol]. sulfate transport via sodium symport, encoded by 100757983.
- 2 Sodium (1+) [extracellular space] + 5-oxoprolinate [extracellular space] <-> 2 Sodium (1+) [cytosol] + 5-oxoprolinate [cytosol]. Transport of 5-oxoprolinate, no gene assigned.
- Sodium (1+) [extracellular space] + (R)-Pantothenate [extracellular space] <-> Sodium (1+) [cytosol] + (R)-Pantothenate [cytosol]. Active transport, no gene assigned.

Subsystem: TRANSPORT, EXTRACELLULAR